Ubiquinone and other terpenoid-quinone biosynthesis in Helicobacter pylori 26695
Subsystem of Published model iIT341, a genome-scale metabolic model of Helicobacter pylori 26695. It holds 1 reaction.
The model file names no subsystems; reactions are grouped by the subsystem or pathway that their identifiers have in BiGG, VMH, KEGG or MetaCyc, so a group may be only a fragment of its pathway.

reaction | equation | compartment | EC | gene rule | PMID
Isochorismate Synthase | chorismate -> Isochorismate | cytosol | - | - | -